Lactobacillus gigeriorum DSM 23908 = CRBIP 24.85 (Tjmoutinho/Lactobacillus): One carbon pool by folate
Organism: Lactobacillus gigeriorum DSM 23908 = CRBIP 24.85
8 reactions and 5 genes.
The model file names no subsystems; reactions are grouped by the subsystem or pathway that their identifiers have in BiGG, VMH, KEGG or MetaCyc, so a group may be only a fragment of its pathway.

reaction | equation | compartment | EC | gene rule | PMID
5,10-methylenetetrahydrofolate:NADP+ oxidoreductase | NADP + 5-10-Methylenetetrahydrofolate <=> NADPH + 5-10-Methenyltetrahydrofolate | cytosol | 1.5.1.5 | 1423751_._3_._peg_._1521 and 1423751_._3_._peg_._1521 | -
5,10-Methenyltetrahydrofolate 5-hydrolase(decyclizing) | H2O + 5-10-Methenyltetrahydrofolate <=> H+ + 10-Formyltetrahydrofolate | cytosol | 3.5.4.9 | 1423751_._3_._peg_._1843 or (1423751_._3_._peg_._1521 and 1423751_._3_._peg_._1521) | -
Formate:tetrahydrofolate ligase (ADP-forming) | ATP + Formate + Tetrahydrofolate <=> ADP + Phosphate + 10-Formyltetrahydrofolate | cytosol | 6.3.4.3 | 1423751_._3_._peg_._1843 | -
5-Formyltetrahydrofolate:L-glutamate N-formiminotransferase | L-Glutamate + 5-Formyltetrahydrofolate <=> H+ + Tetrahydrofolate + N-Formyl-L-glutamate | cytosol | 2.1.2.5 | 1423751_._3_._peg_._1512 | -
5,6,7,8-Tetrahydrofolate:NADP+ oxidoreductase | NADP + Tetrahydrofolate <=> NADPH + H+ + Dihydrofolate | cytosol | 1.5.1.3 | 1423751_._3_._peg_._610 | -
Dihydrofolate:NADP+ oxidoreductase | NADP + Dihydrofolate <=> NADPH + H+ + Folate | cytosol | 1.5.1.3 | 1423751_._3_._peg_._610 | -
5-Formyltetrahydrofolate cyclo-ligase (ADP-forming) | ATP + 5-Formyltetrahydrofolate => ADP + Phosphate + 5-10-Methenyltetrahydrofolate | cytosol | 6.3.3.2 | 1423751_._3_._peg_._1544 | -
5-methyltetrahydrofolate:NAD+ oxidoreductase | NADH + H+ + 5-10-Methylenetetrahydrofolate => NAD + 5-Methyltetrahydrofolate | cytosol | 1.5.1.20 | - | -

Genes: 1423751_._3_._peg_._1521, 1423751_._3_._peg_._1512, 1423751_._3_._peg_._1843, 1423751_._3_._peg_._1544, 1423751_._3_._peg_._610